PC9.15_draft (dr-richard-barker/Myco_tissue_RNAseq): Sulfur metabolism
Organism: an organism or community that the file does not name
4 reactions and 5 genes.
The model file names no subsystems; reactions are grouped by the subsystem or pathway that their identifiers have in BiGG, VMH, KEGG or MetaCyc, so a group may be only a fragment of its pathway.

1. hydrogen-sulfide:NADP+ oxidoreductase (rxn00623), EC 1.8.1.2, 1.8.2.2
   3 H2O + 3 NADP + H2S <=> 3 NADPH + 3 H+ + Sulfite  (cytosol)
   Genes: KAJ8694853.1 or KAJ8698156.1

2. Sulfite:oxygen oxidoreductase (rxn00383), EC 1.8.3.1
   Sulfite + H2O + O2 => Sulfate + H2O2 + H+  (cytosol)
   Genes: KAJ8692753.1

3. thiosulfate:cyanide sulfurtranserase (rxn01416), EC 2.8.1.1
   HCN + H2S2O3 => Thiocyanate + H+ + Sulfite  (cytosol)
   Genes: KAJ8702892.1

4. adenosine 3',5'-bisphosphate,sulfite:oxidized-thioredoxin oxidoreductase (3'-phosphoadenosine-5'-phosphosulfate -forming) (rxn05239), EC 1.8.4.8
   3-phosphoadenylylsulfate + trdrd => Adenosine 3-5-bisphosphate + H+ + Sulfite + trdox  (cytosol)
   Genes: KAJ8698715.1